AGORA2 Escherichia coli KTE167: Cholesterol metabolism
Organism: Escherichia coli KTE167
5 reactions and 5 genes.

reaction | equation | compartment | EC | gene rule | PMID
Dimethylallyltranstransferase | Dimethylallyl diphosphate + Isopentenyl diphosphate => Geranyl diphosphate + Diphosphate | cytosol | 2.5.1.1 | (WKM_RS22355 or WP_000347211.1) and unknown genes and WKM_RS08075 | -
Geranyltranstransferase | Geranyl diphosphate + Isopentenyl diphosphate => Farnesyl diphosphate + Diphosphate | cytosol | 2.5.1.10 | unknown genes and WKM_RS08075 and (WKM_RS22355 or WP_000347211.1)) or (WP_000347211.1 or WKM_RS22355) | -
Farnesyltranstransferase | Farnesyl diphosphate + Isopentenyl diphosphate => 2-trans,6-trans,10-trans-geranylgeranyl diphosphate(3-) + Diphosphate | cytosol | 2.5.1.29 | WKM_RS08075 | -
Farnesyltranstransferase (Trans, Trans, Cis-Geranylgeranyl Diphosphate-Generating) | Farnesyl diphosphate + Isopentenyl diphosphate => Diphosphate + trans,trans,cis-Geranylgeranyl diphosphate | cytosol | 2.5.1.- | WKM_RS14040 | -
Squalene epoxidase (nad[c]) | H+ + NADH + O2 + squalene => (S)-2,3-epoxysqualene + H2O + NAD+ | cytosol | - | WP_001298417.1 | -

Genes: WKM_RS22355, WP_000347211.1, WKM_RS08075, WKM_RS14040, WP_001298417.1